Pathway: Carbon fixation in photosynthetic organisms - Mycoplasmopsis synoviae ATCC 25204
KEGG pathway mso00710
Organism: Mycoplasmopsis synoviae ATCC 25204 (Prokaryotes > Bacteria > Mycoplasmatota > Mycoplasmopsis)
Genes are placed on KEGG's reference pathway by orthology. The organism may not use every step.
Only part of this genome's gene assignments is listed here.
Class: Metabolism > Energy metabolism

## Reductive pentose phosphate cycle (Calvin cycle) (module M00165, partly present)
1) CO2 + D-Ribulose 1,5-bisphosphate => 3-Phospho-D-glycerate. Reaction R00024.
2) 3-Phospho-D-glycerate => 3-Phospho-D-glyceroyl phosphate. ATP + 3-Phospho-D-glycerate <=> ADP + 3-Phospho-D-glyceroyl phosphate (R01512, EC 2.7.2.3). Catalysed by phosphoglycerate kinase: VY93_00620.
3) 3-Phospho-D-glyceroyl phosphate => D-Glyceraldehyde 3-phosphate. D-Glyceraldehyde 3-phosphate + Orthophosphate + NAD+ <=> 3-Phospho-D-glyceroyl phosphate + NADH + H+ (R01061, EC 1.2.1.12). Catalysed by glyceraldehyde 3-phosphate dehydrogenase (phosphorylating): VY93_01150, VY93_01470.
4) D-Glyceraldehyde 3-phosphate <=> Glycerone phosphate (R01015, EC 5.3.1.1). Catalysed by triosephosphate isomerase (TIM): VY93_02650.
5) D-Glyceraldehyde 3-phosphate + Glycerone phosphate => D-Fructose 1,6-bisphosphate. D-Fructose 1,6-bisphosphate <=> Glycerone phosphate + D-Glyceraldehyde 3-phosphate (R01068, EC 4.1.2.13). Catalysed by fructose-bisphosphate aldolase, class II: VY93_01925.
6) D-Fructose 1,6-bisphosphate => D-Fructose 6-phosphate. Reaction R00762.
7) D-Fructose 6-phosphate + D-Glyceraldehyde 3-phosphate <=> D-Erythrose 4-phosphate + D-Xylulose 5-phosphate (R01067, EC 2.2.1.1). Catalysed by transketolase: VY93_01045.
8) D-Erythrose 4-phosphate + Glycerone phosphate => Sedoheptulose 1,7-bisphosphate. Sedoheptulose 1,7-bisphosphate <=> Glycerone phosphate + D-Erythrose 4-phosphate (R01829, EC 4.1.2.13). Catalysed by fructose-bisphosphate aldolase, class II: VY93_01925.
9) From the product of step 7: D-Erythrose 4-phosphate + D-Fructose 6-phosphate => Sedoheptulose 7-phosphate + D-Glyceraldehyde 3-phosphate. Reaction R08575.
10) From the product of step 8: Sedoheptulose 1,7-bisphosphate => Sedoheptulose 7-phosphate. Reaction R01845.
11) Sedoheptulose 7-phosphate + D-Glyceraldehyde 3-phosphate <=> D-Ribose 5-phosphate + D-Xylulose 5-phosphate (R01641, EC 2.2.1.1). Catalysed by transketolase: VY93_01045.
12) D-Ribose 5-phosphate <=> D-Ribulose 5-phosphate (R01056, EC 5.3.1.6). Catalysed by ribose 5-phosphate isomerase B: VY93_02120.
13) From the product of step 11: D-Xylulose 5-phosphate => D-Ribulose 5-phosphate. D-Ribulose 5-phosphate <=> D-Xylulose 5-phosphate (R01529, EC 5.1.3.1). Catalysed by ribulose-phosphate 3-epimerase: VY93_00645.
14) D-Ribulose 5-phosphate => D-Ribulose 1,5-bisphosphate. Reaction R01523.
